One subsystem of iJN1463 (areias03/tmCOM), a genome-scale metabolic model of an organism or community that the file does not name: 3 reactions.
The model file names no subsystems; reactions are grouped by the subsystem or pathway that their identifiers have in BiGG, VMH, KEGG or MetaCyc, so a group may be only a fragment of its pathway.

1. Acetyl-CoA synthase (propionate), EC 6.2.1.17
   ATP C10H12N5O13P3 + CoA + Propionate (n-C3:0) -> AMP C10H12N5O7P + Propanoyl-CoA + Diphosphate  (cytosol)

2. (S)-Methylmalonate semialdehyde:NAD+ oxidoreductase (CoA-propanoylating), EC 1.2.1.27
   CoA + (S)-Methylmalonate semialdehyde + NAD+ -> CO2 + NADH + Propanoyl-CoA  (cytosol)

3. Acetoacetyl-CoA:acetate CoA-transferase, EC 6.2.1.16
   Acetoacetate + ATP C10H12N5O13P3 + CoA -> Acetoacetyl-CoA + AMP C10H12N5O7P + Diphosphate  (cytosol)

Subsystem: Propanoate metabolism